Tyrosine metabolism in Salmonella enterica subsp enterica serovar Enteritidis str CDC 2010K 1811
Subsystem of AGORA2 Salmonella enterica subsp enterica serovar Enteritidis str CDC 2010K 1811, a genome-scale metabolic model of Salmonella enterica subsp enterica serovar Enteritidis str CDC 2010K 1811, version 2.01. It holds 14 reactions and 17 genes.

1. 3-Hydroxyphenylacetate,NADH:oxygen oxidoreductase (3-hydroxylating) (3HPHACOX), EC 1.14.13.3
   3-Hydroxyphenylacetate + proton + Nicotinamide adenine dinucleotide - reduced + O2 → (3,4-dihydroxyphenyl)acetate + Water + Nicotinamide adenine dinucleotide  (cytosol)
   Genes: SEEE1811_RS35530

2. 3,4-dihydroxyphenylacetate 2,3-dioxygenase (DHPDO), EC 1.13.11.15
   (3,4-dihydroxyphenyl)acetate + O2 → 5-Carboxymethyl-2-hydroxymuconate semialdehyde + proton  (cytosol)
   Genes: SEEE1811_RS35550

3. 4 carboxy 2 hydroxymuconate 6 semialdehyde dehydrogenase (4C2HM6SADH), EC 1.1.1.312
   5-Carboxymethyl-2-hydroxymuconate semialdehyde + Water + Nicotinamide adenine dinucleotide → 5-Carboxymethyl-2-hydroxymuconate + 2 proton + Nicotinamide adenine dinucleotide - reduced  (cytosol)
   Genes: SEEE1811_RS35545

4. 5 carboxymethyl 2 hydroxymuconate delta isomerase (5CM2HMUDI), EC 5.3.3.10
   5-Carboxymethyl-2-hydroxymuconate ⇌ 5-Carboxy-2-oxohept-3-enedioate  (cytosol)
   Genes: SEEE1811_RS35555

5. 5 carboxy 2 oxohept 3 enedioate decarboxylation (5C2O3EDDC), EC 4.1.1.68
   5-Carboxy-2-oxohept-3-enedioate + proton → 2-Hydroxyhepta-2-4-dienedioate + Carbon dioxide  (cytosol)
   Genes: SEEE1811_RS35540

6. 2-hydroxyhepta-2,4-diene-1,7-dioate isomerase (HHDDI), EC 4.1.1.68
   2-Hydroxyhepta-2-4-dienedioate ⇌ 2-Oxohept-3-ene-1,7-dioate  (cytosol)
   Genes: SEEE1811_RS35540

7. 2-oxo-hept-3-ene-1,7-dioate hydratase (OHEDH), EC 4.2.1.-
   2-Oxohept-3-ene-1,7-dioate + Water → 2,4-Dihydroxyhept-2-enedioate  (cytosol)
   Genes: SEEE1811_RS35560

8. 2,4-dihydroxyhept-2-ene-1,7-dioic acid aldolase (DHEDAA), EC 4.1.2.52
   2,4-Dihydroxyhept-2-enedioate → Pyruvate + Succinic semialdehyde  (cytosol)
   Genes: SEEE1811_RS35565

9. 4-hydroxyphenylacetate,nadh[c]:oxygen oxidoreductase (3-hydroxylating) (4HP34DHPD), EC 1.14.13.3
   4-hydroxyphenylacetate + proton + Nicotinamide adenine dinucleotide - reduced + O2 → (3,4-dihydroxyphenyl)acetate + Water + Nicotinamide adenine dinucleotide  (cytosol)
   Genes: SEEE1811_RS35530

10. Arogenate dehydrogenase (NAD+) (L_AROND), EC 1.3.1.43
   L-Arogenate + Nicotinamide adenine dinucleotide ⇌ Carbon dioxide + Nicotinamide adenine dinucleotide - reduced + L-tyrosine  (cytosol)
   Genes: 886722.3.882_10_23.peg

11. 2-iminoacetate synthase (2IMZS)
   S-Adenosyl-L-methionine + Nicotinamide adenine dinucleotide phosphate - reduced + L-tyrosine ⇌ 5-Deoxyadenosine + proton + Iminoglycine + L-methionine + Nicotinamide adenine dinucleotide phosphate + p-Cresol  (cytosol)
   Genes: 886722.3.3273.peg

12. Tyrosine Transaminase (TYRTA), EC 2.6.1.1, 2.6.1.5, 2.6.1.57, 2.6.1.9
   2-Oxoglutarate + L-tyrosine ⇌ 3-(4-hydroxyphenyl)pyruvate + L-glutamate  (cytosol)
   Genes: 886722.3.1137_16.peg or 886722.3.2332_21.peg or 886722.3.2749_20.peg or 886722.3.4035_21.peg or 886722.3.4510_21.peg or 886722.3.4554_21.peg or 886722.3.776_21.peg

13. prephenate dehydrogenase (PPND), EC 1.3.1.12
   Nicotinamide adenine dinucleotide + Prephenate → 3-(4-hydroxyphenyl)pyruvate + Carbon dioxide + Nicotinamide adenine dinucleotide - reduced  (cytosol)
   Genes: 886722.3.882_10_23.peg

14. PrephenateNADP+ oxidoreductase(decarboxylating) (PPND2), EC 1.3.1.13
   Nicotinamide adenine dinucleotide phosphate + Prephenate → 3-(4-hydroxyphenyl)pyruvate + Carbon dioxide + Nicotinamide adenine dinucleotide phosphate - reduced  (cytosol)
   Genes: SEEE1811_RS28415

Genes: 886722.3.3273.peg, SEEE1811_RS35530, SEEE1811_RS35545, SEEE1811_RS35540, SEEE1811_RS35555, SEEE1811_RS35565, SEEE1811_RS35550, 886722.3.882_10_23.peg, SEEE1811_RS35560, SEEE1811_RS28415, 886722.3.1137_16.peg, 886722.3.2332_21.peg, 886722.3.2749_20.peg, 886722.3.4035_21.peg, 886722.3.4510_21.peg, 886722.3.4554_21.peg, 886722.3.776_21.peg